AGORA2 Escherichia coli 99 1762: Xenobiotics metabolism
Organism: Escherichia coli 99 1762
36 reactions and 39 genes.

1. 2-Aryl-2-methylmalonate carboxy-lyase (AMMCL)
   2-Aryl-2-methylmalonate + proton <=> 2-Arylpropionate + Carbon dioxide  (cytosol)
   Genes: BC32_RS09200 or WP_001283490.1

2. alcophosphamide:NAD+ oxidoreductase (APOR)
   Aldophosphamide + proton + Nicotinamide adenine dinucleotide - reduced <=> Alcophosphamide + Nicotinamide adenine dinucleotide  (cytosol)
   Genes: BC32_RS00190 or BC32_RS23925 or BC32_RS14465 or BC32_RS15725 or BC32_RS21255

3. 2-carboxybenzaldehyde dehydrogenase (CBZALDDH)
   Water + Nicotinamide adenine dinucleotide + o-Formylbenzoic acid <=> 2 proton + Nicotinamide adenine dinucleotide - reduced + Phthalate  (cytosol)
   Genes: WP_000799956.1 or BC32_RS04370

4. Cyclohexylamine:oxygen oxidoreductase (deaminating) (CHAOR)
   Cyclohexylamine + Water + O2 => Cyclohexanone + Hydrogen peroxide + Ammonium  (cytosol)
   Genes: BC32_RS08235 or WP_001094279.1

5. (1-Hydroxycyclohexan-1-yl)acetyl-CoA cyclohexanone-lyase (HCHACHL)
   (1-Hydroxycyclohexan-1-yl)acetyl-CoA <=> Acetyl-CoA + Cyclohexanone + proton  (cytosol)
   Genes: WP_001013525.1 or BC32_RS21120

6. cyclohexane-1,2-dione acylhydrolase (decyclizing) (CHDAH)
   6-Oxohexanoate + proton <=> Cyclohexan-1,2-dione + Water  (cytosol)
   Genes: BC32_RS10620

7. cis-2-Chloro-4-carboxymethylenebut-2-en-1,4-olide cis-trans-isomerase (CLCMBCT)
   cis-2-Chlorodienelactone <=> trans-2-Chlorodienelactone  (cytosol)
   Genes: BC32_RS10625 or WP_000781198.1

8. cis-3-Chloro-2-propene-1-ol:NAD+ oxidoreductase (CLPOR)
   cis-3-Chloro-2-propene-1-ol + Nicotinamide adenine dinucleotide <=> cis-3-Chloroallyl aldehyde + proton + Nicotinamide adenine dinucleotide - reduced  (cytosol)
   Genes: BC32_RS15725 or BC32_RS21255 or BC32_RS23925 or BC32_RS14465 or BC32_RS00190

9. Cephalosporin-C acetylhdrolase (CSPRNAH)
   Cephalosporin C + Water <=> Acetate + Deacetylcephalosporin C + proton  (cytosol)
   Genes: WP_001301462.1

10. Dichloromethane chloride-lyase (chloride-hydrolysing) (DCMTHCL)
   Dichloromethane + Water <=> 2 Hydrochloric Acid + formaldehyde  (cytosol)
   Genes: WP_000281680.1 or BC32_RS02550 or BC32_RS05920

11. formaldehyde:NAD+ oxidoreductase (mycothiol-formylating) (FALDOR)
   formaldehyde + Mycothiol + Nicotinamide adenine dinucleotide <=> proton + Nicotinamide adenine dinucleotide - reduced + S-Formylmycothiol  (cytosol)
   Genes: BC32_RS04370 or WP_000799956.1

12. 5,6-dihydro-5-fluorouracil amidohydrolase (DHFUAH)
   5,6-Dihydro-5-fluorouracil + Water <=> alpha-Fluoro-beta-ureidopropionic acid + proton  (cytosol)
   Genes: BC32_RS00720

13. 5-deoxy-5-fluorocytidine aminohydrolase (DOFCAH)
   5-Deoxy-5-fluorocytidine + Water + proton <=> 5-Deoxy-5-fluorouridine + Ammonium  (cytosol)
   Genes: BC32_RS20240

14. N-Formimino-L-aspartate iminohydrolase (FASPIH)
   Water + N-Formimino-L-aspartate <=> N-Formyl-L-aspartate + Ammonium  (cytosol)
   Genes: BC32_RS20305

15. ATP:5-fluorodeoxyuridine 5-phosphotransferase (FDOUPT)
   5-Fluorodeoxyuridine + ATP <=> 5-Fluorodeoxyuridine monophosphate + ADP  (cytosol)
   Genes: WP_001173673.1

16. ATP:5-fluorouridine 5-phosphotransferase (FUDNPT)
   5-Fluorouridine + ATP <=> 5-Fluorouridine monophosphate + ADP  (cytosol)
   Genes: WP_000808390.1 or BC32_RS07220

17. 5-fluorouridine monophosphate:diphosphate phospho-alpha-D-ribosyl-transferase (FUMNPRT)
   5-Fluorouracil + proton + 5-Phospho-alpha-D-ribose 1-diphosphate <=> 5-Fluorouridine monophosphate + Diphosphate  (cytosol)
   Genes: BC32_RS09790 or WP_000334221.1

18. ATP:guanidinoethyyl-methyl-phosphate phosphotransferase (GEMPPT)
   ATP + Guanidinoethyl methyl phosphate <=> ADP + proton + N-Phosphoguanidinoethyl methyl phosphate  (cytosol)
   Genes: BC32_RS08615 or WP_000529576.1

19. 4-Hydroxybenzoylformate carboxy-lyase (HBZLFCL)
   4-Hydroxybenzoylformate + proton <=> 4-Hydroxybenzaldehyde (iJN746) + Carbon dioxide  (cytosol)
   Genes: BC32_RS12915

20. Trichloroethanol:NAD+ Oxidoreductase (HMR_7038), EC 1.1.1.1
   Chloral Hydrate + proton + Nicotinamide adenine dinucleotide - reduced => Trichloroethanol + Water + Nicotinamide adenine dinucleotide  (cytosol)
   Genes: BC32_RS23925 or BC32_RS14465 or BC32_RS15725 or BC32_RS21255 or BC32_RS00190

21. 4-Hydroxymethylsalicylaldehyde: NAD+ Oxidoreductase (HMSALDOR)
   2-Hydroxy-4-hydroxymethyl-benzaldehyde + Water + Nicotinamide adenine dinucleotide <=> 4-Hydroxymethylsalicylate + 2 proton + Nicotinamide adenine dinucleotide - reduced  (cytosol)
   Genes: WP_000799956.1 or BC32_RS04370

22. 1-Hydroxy-2-naphthaldehyde: NAD+ Oxidoreductase (HNALDOR)
   1-Hydroxy-2-naphthaldehyde + Water + Nicotinamide adenine dinucleotide <=> 1-Hydroxy-2-naphthoate + 2 proton + Nicotinamide adenine dinucleotide - reduced  (cytosol)
   Genes: BC32_RS04370 or WP_000799956.1

23. 2-hydroxy-6-oxocyclohexane-1-carbonyl-CoA hydrolase (decyclizing) (HOCHCCOAH)
   6-Oxo-2-hydroxycyclohexane-1-carboxyl-CoA + Water <=> 3-Hydroxypimelyl-CoA + proton  (cytosol)
   Genes: BC32_RS21105 or BC32_RS10535

24. 4-hydroxy-5-phenyltetrahydro-1,3-oxazin-2-one:NAD+ oxidoreductase (HPTHOOR)
   4-Hydroxy-5-phenyltetrahydro-1,3-oxazin-2-one + Nicotinamide adenine dinucleotide <=> 5-Phenyl-1,3-oxazinane-2,4-dione + proton + Nicotinamide adenine dinucleotide - reduced  (cytosol)
   Genes: BC32_RS00190 or BC32_RS14465 or BC32_RS23925 or BC32_RS21255 or BC32_RS15725

25. 3-Isopropylbut-3-enoyl-CoA thioesterase (IPBET)
   3-Isopropylbut-3-enoyl-CoA + Water <=> 3-Isopropylbut-3-enoic acid + Coenzyme A + 2 proton  (cytosol)
   Genes: BC32_RS21105 or BC32_RS10535

26. 2-Ketocyclohexane-1-carboxyl-CoA Hydrolase (KCHCCOAH)
   2-Oxocyclohexane-1-carbonyl-CoA + Water <=> 2 proton + Pimeloyl-CoA  (cytosol)
   Genes: BC32_RS21105 or BC32_RS10535

27. ATP:5-methyldeoxycytidine-5-phosphate phosphotransferase (MDOCPPT)
   ATP + Deoxy-5-methylcytidylate <=> 5-Methyldeoxycytidine diphosphate + ADP  (cytosol)
   Genes: WP_000224573.1

28. 3-Methylsalicylaldehyde: NAD+ Oxidoreductase (MSALDOR)
   Water + 2-Hydroxy-3-methylbenzaldehyde + Nicotinamide adenine dinucleotide <=> 3-Methylsalicylate + 2 proton + Nicotinamide adenine dinucleotide - reduced  (cytosol)
   Genes: BC32_RS04370 or WP_000799956.1

29. 1-Naphthaldehyde: NAD+ Oxidoreductase (NPTHALDOR)
   1-Naphthaldehyde + Water + Nicotinamide adenine dinucleotide <=> alpha-Naphthoic acid + 2 proton + Nicotinamide adenine dinucleotide - reduced  (cytosol)
   Genes: WP_000799956.1 or BC32_RS04370

30. 2-Naphthaldehyde: NAD+ Oxidoreductase (NPTHLTOR)
   2-Naphthaldehyde + Water + Nicotinamide adenine dinucleotide <=> beta-Naphthoic acid + 2 proton + Nicotinamide adenine dinucleotide - reduced  (cytosol)
   Genes: BC32_RS04370 or WP_000799956.1

31. Penicillin hydrolase (PCNH)
   Water + Penicillin <=> proton + Penicilloic acid  (cytosol)
   Genes: BC32_RS00720

32. Penicillin G Hydrolase (PNCLNH)
   Water + Penicillin G => Benzylpenicilloic acid + proton  (cytosol)
   Genes: BC32_RS00720

33. 2-phenyl-1,3-propanediol monocarbamate:NAD+ oxidoreductase (PPDMCOR)
   2-Phenyl-1,3-propanediol monocarbamate + Nicotinamide adenine dinucleotide <=> 3-Carbamoyl-2-phenylpropionaldehyde + proton + Nicotinamide adenine dinucleotide - reduced  (cytosol)
   Genes: BC32_RS00190 or BC32_RS21255 or BC32_RS15725 or BC32_RS14465 or BC32_RS23925

34. trans-3-Chloro-2-propene-1-ol:NAD+ oxidoreductase (TCLPOR)
   Nicotinamide adenine dinucleotide + trans-3-Chloro-2-propene-1-ol <=> proton + Nicotinamide adenine dinucleotide - reduced + trans-3-Chloroallyl aldehyde  (cytosol)
   Genes: BC32_RS21255 or BC32_RS15725 or BC32_RS14465 or BC32_RS23925 or BC32_RS00190

35. 6-thioinosine 5-monophosphate:NAD+ oxidoreductase (TIMNPOR)
   6-Thioinosine 5-monophosphate + Water + Nicotinamide adenine dinucleotide <=> 6-Thioxanthine 5-monophosphate + proton + Nicotinamide adenine dinucleotide - reduced  (cytosol)
   Genes: WP_001299507.1

36. ATP:viomycin O-phosphotransferase (VMCNPT)
   ATP + Viomycin <=> ADP + proton + O-Phosphoviomycin  (cytosol)
   Genes: BC32_RS17320 or WP_000024297.1 or WP_000002907.1 or BC32_RS01335

Genes: BC32_RS09200, WP_001283490.1, BC32_RS00190, BC32_RS23925, BC32_RS14465, BC32_RS15725, BC32_RS21255, WP_000799956.1, BC32_RS04370, BC32_RS08235, WP_001094279.1, BC32_RS10620, BC32_RS10625, WP_000781198.1, WP_001301462.1, WP_000281680.1, BC32_RS02550, BC32_RS05920, BC32_RS00720, BC32_RS20240, BC32_RS20305, WP_001173673.1, WP_000808390.1, BC32_RS07220, BC32_RS09790, WP_000334221.1, BC32_RS08615, WP_000529576.1, BC32_RS12915, WP_001013525.1, BC32_RS21120, BC32_RS21105, BC32_RS10535, WP_000224573.1, WP_001299507.1, BC32_RS17320, WP_000024297.1, WP_000002907.1, BC32_RS01335